One subsystem of 1309.331 (emmamglass/PATHGENN), a genome-scale metabolic model of Streptococcus mutans: 3 reactions and 7 genes.
The model file names no subsystems; reactions are grouped by the subsystem or pathway that their identifiers have in BiGG, VMH, KEGG or MetaCyc, so a group may be only a fragment of its pathway.
Gene identifiers with a prefix, such as bvu:BVU_4041, appear to be sequence matches in KEGG and can belong to other species.

- Carbamate + ATP <-> ADP + Carbamoylphosphate in the cytosol. ATP:carbamate phosphotransferase (EC 2.7.2.2), encoded by bvu:BVU_4041 or pmo:Pmob_1700 or smut:SMUGS5_03820 or haxi:HAALTHF_04080n or smu:SMU_859.
- Ethylnitronate + O2 + FMNH2 + H+ <-> H2O + FMN + Acetaldehyde + Nitrite in the cytosol. ethylnitronate:oxygen 2-oxidoreductase (nitrite-forming) (EC 1.13.12.16), encoded by abut:Ami103574_14870.
- Nitrite + 3 NADH + 4 H+ -> NH4OH + H2O + 3 NAD in the cytosol. ammonium-hydroxide:NADP+ oxidoreductase (EC 1.7.1.4), encoded by ddh:Desde_2608.

Subsystem: Nitrogen metabolism